Starch and sucrose metabolism in Aggregatibacter actinomycetemcomitans serotype C (strain D11S-1)
Subsystem of Path2Models BMID000000141906, a genome-scale metabolic model of Aggregatibacter actinomycetemcomitans serotype C (strain D11S-1). It holds 17 reactions and 19 genes.
The model assigns no subsystems; reactions are grouped by the KEGG pathway of their KEGG reaction, so a group may be only a fragment of its pathway. Arrows are two-way because the pipeline did not curate directions.

1. alpha-D-Glucose 6-phosphate ketol-isomerase (MNXR35757_i), EC 5.3.1.9
   beta-D-fructofuranose 6-phosphate(2-) <=> alpha-D-glucose 6-phosphate(2-)  (intracellular)
   Genes: D11S_0990 or MetaCyc_GJBF_989_MONOMER

2. alpha-D-Glucose 1-phosphate 1,6-phosphomutase (MNXR34277_i), EC 5.4.2.10, 5.4.2.2, 5.4.2.5, 5.4.2.6, 5.4.2.8
   alpha-D-glucose 6-phosphate(2-) <=> alpha-D-glucose 1-phosphate(2-)  (intracellular)
   Genes: MetaCyc_GJBF_141_MONOMER

3. UTP:alpha-D-glucose-1-phosphate uridylyltransferase (MNXR37123_i), EC 2.7.7.9
   H(+) + diphosphate(3-) + UDP-D-glucose(2-) <=> H(+) + UTP (3-) + alpha-D-glucose 1-phosphate(2-)  (intracellular)
   Genes: D11S_0652 or MetaCyc_GJBF_652_MONOMER

4. UDP-glucose glucophosphohydrolase (MNXR39729_i), EC 3.6.1.45, 3.6.1.8, 3.6.1.9
   H2O + UDP-D-glucose(2-) <=> 2 H(+) + UMP(2-) + alpha-D-glucose 1-phosphate(2-)  (intracellular)
   Genes: D11S_0657

5. ATP:alpha-D-glucose-1-phosphate adenylyltransferase (MNXR33815_i), EC 2.7.7.27
   H(+) + ATP + alpha-D-glucose 1-phosphate(2-) <=> diphosphate(3-) + ADP-D-glucose  (intracellular)
   Genes: D11S_1311 or MetaCyc_GJBF_1310_MONOMER

6. ADP-glucose:1,4-alpha-D-glucan 4-alpha-D-glucosyltransferase (MNXR59368_i), EC 2.4.1.21
   linear maltodextrin + ADP <=> ADP-D-glucose + linear maltodextrin  (intracellular)
   Genes: D11S_1312

7. 1,4-alpha-D-Glucan:1,4-alpha-D-glucan 6-alpha-D-(1,4-alpha-D-glucano)-transferase (MNXR59322_i), EC 2.4.1.18
   linear maltodextrin <=> starch  (intracellular)
   Genes: D11S_1309

8. 1,4-alpha-D-Glucan glucanohydrolase (MNXR14946_i), EC 3.2.1.1
   starch <=> starch + H2O  (intracellular)
   Genes: D11S_1008

9. 1,4-alpha-D-Glucan:orthophosphate alpha-D-glucosyltransferase (MNXR59323_i), EC 2.4.1.1
   linear maltodextrin + alpha-D-glucose 1-phosphate(2-) <=> starch + phosphate  (intracellular)
   Genes: D11S_1233 or D11S_1313

10. R09995 (MNXR61295_i)
   alpha,alpha-trehalose <=> starch  (intracellular)
   Genes: D11S_1310

11. 1,4-alpha-D-Glucan:1,4-alpha-D-glucan 4-alpha-D-glycosyltransferase (MNXR59801_i), EC 2.4.1.25
   maltose <=> D-glucopyranose + linear maltodextrin  (intracellular)
   Genes: D11S_1232 or D11S_1514

12. UDP-glucose:NAD+ 6-oxidoreductase (MNXR24865_i), EC 1.1.1.22
   H2O + UDP-D-glucose(2-) + 2 NAD(+) <=> 3 H(+) + 2 NADH(2-) + UDP-alpha-D-glucuronate(3-)  (intracellular)
   Genes: D11S_2063

13. sucrose alpha-glucohydrolase (MNXR11052_i), EC 3.2.1.20, 3.2.1.21, 3.2.1.22, 3.2.1.26, 3.2.1.48
   sucrose + H2O <=> beta-D-fructofuranose + alpha-D-glucose  (intracellular)
   Genes: D11S_1514

14. maltose glucohydrolase (MNXR14508_i), EC 3.2.1.20
   maltose + H2O <=> 2 alpha-D-glucose  (intracellular)
   Genes: D11S_1514 or D11S_1232

15. R02780 (MNXR15148_i), EC 2.7.1.69
   2 H(+) + alpha,alpha-trehalose 6-phosphate(2-) + Protein histidine <=> alpha,alpha-trehalose + Protein N(pi)-phospho-L-histidine  (intracellular)
   Genes: D11S_0975

16. Protein-N(pai)-phosphohistidine:sugar N(pai)-phosphotransferase (MNXR15560_i), EC 2.7.1.69
   2 H(+) + maltose 6'-phosphate(2-) + Protein histidine <=> maltose + Protein N(pi)-phospho-L-histidine  (intracellular)
   Genes: D11S_0975

17. beta-D-Glucose 1-phosphate 1,6-phosphomutase (MNXR6562_i), EC 5.4.2.6
   beta-D-glucose 1-phosphate(2-) <=> beta-D-glucose 6-phosphate(2-)  (intracellular)
   Genes: MetaCyc_GJBF_1562_MONOMER

Genes: D11S_0990, MetaCyc_GJBF_989_MONOMER, D11S_0652, MetaCyc_GJBF_652_MONOMER, D11S_2063, D11S_0657, D11S_1514, D11S_1311, MetaCyc_GJBF_1310_MONOMER, D11S_1309, D11S_1008, D11S_1232, D11S_1233, D11S_1313, D11S_1312, D11S_0975, D11S_1310, MetaCyc_GJBF_141_MONOMER, MetaCyc_GJBF_1562_MONOMER